Results_151006_Aerobic_0.25_iMM904_NADcorrected_1127_FTHFLm_Rintala_Aerobic_g_m_n_c (tlawrence3/Tasmanian-Devil): Glycolysis / Gluconeogenesis
Organism: Saccharomyces cerevisiae S288C
16 reactions and 31 genes.
The model file names no subsystems; reactions are grouped by the subsystem or pathway that their identifiers have in BiGG, VMH, KEGG or MetaCyc, so a group may be only a fragment of its pathway.

- Acetaldehyde → Acetate in the mitochondrion. Aldehyde dehydrogenase  acetylaldehyde  NAD   mitochondrial (EC 1.2.1.3, 1.2.1.5), encoded by ALD4 [YOR374W].
- D Glycerate 2 phosphate ⇌ Phosphoenolpyruvate in the cytosol. Enolase (EC 4.2.1.11), encoded by ERR2 [YPL281C] or ENO1 [YGR254W] or ENO2 [YHR174W] or ERR1 [YOR393W] or ERR3 [YMR323W].
- Phosphoenolpyruvate → Pyruvate in the cytosol. Pyruvate kinase (EC 2.7.1.40), encoded by CDC19 [YAL038W] or PYK2 [YOR347C].
- beta D glucose 6 phosphate ⇌ D Fructose 6 phosphate in the cytosol. Glucose 6 phosphate isomerase (EC 5.3.1.9), encoded by PGI1 [YBR196C].
- D Fructose 6 phosphate → D Fructose 1 6 bisphosphate in the cytosol. Phosphofructokinase (EC 2.7.1.11), encoded by PFK1 [YGR240C] and PFK2 [YMR205C].
- D Fructose 1 6 bisphosphate ⇌ Dihydroxyacetone_phosphate + Glyceraldehyde 3 phosphate in the cytosol. Fructose-bisphosphate aldolase (EC 4.1.2.13), encoded by FBA1 [YKL060C].
- Dihydroxyacetone_phosphate ⇌ Glyceraldehyde 3 phosphate in the cytosol. Triose-phosphate isomerase (EC 5.3.1.1), encoded by TPI1 [YDR050C].
- Glyceraldehyde 3 phosphate ⇌ 3 Phospho D glyceroyl phosphate in the cytosol. Glyceraldehyde-3-phosphate dehydrogenase (EC 1.2.1.12, 1.2.1.59), encoded by TDH1 [YJL052W] or TDH2 [YJR009C] or TDH3 [YGR192C].
- 3 Phospho D glycerate ⇌ 3 Phospho D glyceroyl phosphate in the cytosol. Phosphoglycerate kinase (EC 2.7.2.3), encoded by PGK1 [YCR012W].
- D Fructose 1 6 bisphosphate → D Fructose 6 phosphate in the cytosol. Fructose-bisphosphatase (EC 3.1.3.11), encoded by FBP1 [YLR377C].
- D Glucose 6 phosphate ⇌ D Fructose 6 phosphate in the cytosol. Glucose-6-phosphate isomerase (EC 5.3.1.9), encoded by PGI1 [YBR196C].
- Glycogen → D Glucose 1 phosphate in the cytosol. Glycogen phosphorylase, encoded by GPH1 [YPR160W].
- D_Glucose → D Glucose 6 phosphate in the cytosol. Hexokinase (D-glucose:ATP) (EC 2.7.1.1, 2.7.1.2), encoded by HXK1 [YFR053C] or HXK2 [YGL253W] or GLK1 [YCL040W].
- L_Malate ⇌ Oxaloacetate in the peroxisome. Malate dehydrogenase  peroxisomal (EC 1.1.1.299, 1.1.1.37), encoded by MDH3 [YDL078C].
- Coenzyme_A + Pyruvate → Acetyl_CoA + CO2 in the mitochondrion. Pyruvate dehydrogenase (EC 1.2.1, 1.2.1.51, 1.2.4.1), encoded by (PDB1 [YBR221C] and PDA1 [YER178W]) and LAT1 [YNL071W] and LPD1 [YFL018C] and PDX1 [YGR193C].
- D Glycerate 2 phosphate ⇌ 3 Phospho D glycerate in the cytosol. Phosphoglycerate mutase (EC 5.4.2.1, 5.4.2.11, 5.4.2.12), encoded by GPM1 [YKL152C] or GPM2 [YDL021W] or GPM3 [YOL056W].